Transport in Saccharomyces cerevisiae S288C (part 1 of 6)
Subsystem of iSce926_M11 (Fxe/biomodels), a genome-scale metabolic model of Saccharomyces cerevisiae S288C. It holds 1081 reactions and 220 genes.
The model file names no subsystems; reactions are grouped by the subsystem or pathway that their identifiers have in BiGG, VMH, KEGG or MetaCyc, so a group may be only a fragment of its pathway.

- UDP-D-glucose [cytosol] → H+ [cytosol] + (1->3)-beta-D-glucan [compartment x] + UDP [cytosol]. 1,3-beta-glucan synthase, encoded by (GSC2 or FKS1) and (ELO2 or ELO3).
- (1->3)-beta-D-glucan [compartment x] ⇌ (1->3)-beta-D-glucan [cytosol]. (1->3)-beta-D-glucan transport, no gene assigned.
- UDP-D-glucose [cytosol] → H+ [cytosol] + UDP [cytosol] + (1->6)-beta-D-glucan [o]. 1,6-beta-glucan synthase, encoded by SKN1 or KRE6.
- 2-amino-6-(hydroxymethyl)-7,8-dihydropteridin-4-ol [mitochondrion] + ATP [Golgi membrane] [mitochondrion] → H+ [mitochondrion] + (2-amino-4-hydroxy-7,8-dihydropteridin-6-yl)methyl-trihydrogen-diphosphate [nucleus] + AMP [mitochondrion]. 2-amino-4-hydroxy-6-hydroxymethyldihydropteridine diphosphokinase, encoded by FOL1.
- (2-amino-4-hydroxy-7,8-dihydropteridin-6-yl)methyl-trihydrogen-diphosphate [nucleus] + 4-aminobenzoate [mitochondrion] → diphosphate [mitochondrion] + 7,8-dihydropteroate [mitochondrion]. dihydropteroate synthase, encoded by FOL1.
- 7,8-dihydropteroate [cytosol] ⇌ 7,8-dihydropteroate [mitochondrion]. dihydropteroate transport, no gene assigned.
- 4 H+ [cytosol] + phosphate [mitochondrion] + ADP [Golgi membrane] [mitochondrion] → H2O [mitochondrion] + 3 H+ [mitochondrion] + ATP [Golgi membrane] [mitochondrion]. ATP synthase, encoded by (OLI1 and ATP1 and ATP5 and ATP6 and ATP2 and ATP8 and ATP3 and ATP17 and ATP18 and TIM11 and ATP7 and ATP15 and ATP16 and ATP4 and ATP14) or (ATP20 and OLI1 and ATP1 and ATP5 and ATP6 and ATP2 and ATP8 and ATP3 and ATP17 and ATP18 and ATP7 and ATP15 and ATP16 and ATP4 and ATP14).
- H2O [cytosol] + ATP [Golgi membrane] [cytosol] → phosphate [cytosol] + ADP [Golgi membrane] [cytosol] + H+ [compartment x]. ATPase, cytosolic, encoded by YND1 or (PMP1 and PMA1 and PMP2) or (PMP1 and PMA2 and PMP2).
- H2O [cytosol] + chitin [cytosol] → H+ [cytosol] + acetate [cytosol] + chitosan [o]. chitin deacetylase, encoded by CDA1 or CDA2.
- acetate [cytosol] ⇌ acetate [compartment x]. acetate transport, encoded by ADY2.
- acetate [cytosol] ⇌ acetate [nucleus]. acetate transport, no gene assigned.
- GDP-alpha-D-mannose [Golgi] [cytosol] + dolichyl phosphate [cytosol] → GDP [cytosol] + dolichyl D-mannosyl phosphate [extracellular space]. dolichyl-phosphate D-mannosyltransferase, encoded by DPM1.
- H+ [cytosol] + NADH [cytosol] + ubiquinone-6 [mitochondrion] → NAD [cytosol] + Ubiquinol-6 [mitochondrion]. NADH dehydrogenase, cytosolic/mitochondrial, encoded by NDE1 or NDE2.
- H2O [cytosol] + ATP [Golgi membrane] [cytosol] + taurocholic acid [cytosol] → H+ [cytosol] + phosphate [cytosol] + ADP [Golgi membrane] [cytosol] + taurocholic acid [vacuole]. taurcholate via ABC system, encoded by YBT1.
- H+ [cytosol] + H2O [cytosol] + ATP [Golgi membrane] [cytosol] → phosphate [cytosol] + ADP [Golgi membrane] [cytosol] + 2 H+ [Golgi apparatus]. V-ATPase, Golgi, encoded by VMA2 and VMA1 and VMA3 and VMA8 and VMA7 and VMA16 and VMA10 and VMA5 and VMA6 and STV1 and VMA4 and VMA11 and VMA13.
- H+ [cytosol] + H2O [cytosol] + ATP [Golgi membrane] [cytosol] → phosphate [cytosol] + ADP [Golgi membrane] [cytosol] + 2 H+ [vacuole]. V-ATPase, vacuole, encoded by VMA2 and VMA1 and VMA3 and VMA8 and VMA7 and VMA16 and VMA10 and VMA5 and VMA6 and VPH1 and VMA4 and VMA11 and VMA13.
- (R)-mevalonate [compartment x] ⇌ (R)-mevalonate [cytosol]. (R)-mevalonate transport, no gene assigned.
- (R,R)-2,3-butanediol [cytosol] ⇌ (R,R)-2,3-butanediol [compartment x]. (R,R)-butanediol transport, no gene assigned.
- 2-methylbutyl acetate [cytosol] → 2-methylbutyl acetate [compartment x]. 2-methylbutyl transport, no gene assigned.
- 3-hexaprenyl-4,5-dihydroxybenzoic acid [cytosol] ⇌ 3-hexaprenyl-4,5-dihydroxybenzoic acid [mitochondrion]. 3-hexaprenyl-4,5-dihydroxybenzoate transport, no gene assigned.
- H+ [compartment x] + gamma-aminobutyrate [compartment x] → H+ [cytosol] + gamma-aminobutyrate [cytosol]. 4-aminobutyrate transport, encoded by PUT4 or UGA4.
- gamma-aminobutyrate [cytosol] ⇌ gamma-aminobutyrate [mitochondrion]. 4-aminobutyrate transport, no gene assigned.
- H+ [compartment x] + 5-aminolevulinate [compartment x] → H+ [cytosol] + 5-aminolevulinate [cytosol]. 5-aminolevulinate transport, encoded by UGA4.
- 5-aminolevulinate [cytosol] ⇌ 5-aminolevulinate [mitochondrion]. 5-aminolevulinate transport, no gene assigned.
- 5-formyltetrahydrofolic acid [compartment x] ⇌ 5-formyltetrahydrofolic acid [cytosol]. 5-formyltetrahydrofolic acid transport, no gene assigned.
- H+ [compartment x] + 8-amino-7-oxononanoate [compartment x] ⇌ H+ [cytosol] + 8-amino-7-oxononanoate [cytosol]. 8-Amino-7-oxononanoate transport, encoded by BIO5.
- ethyl acetate [cytosol] → ethyl acetate [compartment x]. acetic ester transport, no gene assigned.
- H+ [compartment x] + adenine [compartment x] → H+ [cytosol] + adenine [cytosol]. adenine transport, encoded by FCY2 or FCY21 or FCY22 or TPN1.
- adenine [cytosol] ⇌ adenine [mitochondrion]. adenine transport, no gene assigned.
- H+ [compartment x] + adenosine [compartment x] → H+ [cytosol] + adenosine [cytosol]. adenosine transport, encoded by FUN26.
- ATP [Golgi membrane] [mitochondrion] + ADP [Golgi membrane] [cytosol] ⇌ ATP [Golgi membrane] [cytosol] + ADP [Golgi membrane] [mitochondrion]. ADP/ATP transporter, encoded by AAC1 or AAC3 or PET9.
- H+ [compartment p] + ATP [Golgi membrane] [cytosol] + ADP [Golgi membrane] [compartment p] → H+ [cytosol] + ADP [Golgi membrane] [cytosol] + ATP [Golgi membrane] [compartment p]. ADP/ATP transporter, encoded by ANT1.
- allantoate [compartment x] → allantoate [cytosol]. allantoate uniport, encoded by DAL5.
- allantoin [compartment x] → allantoin [cytosol]. allantoin uniport, encoded by DAL4.
- ammonium [compartment x] ⇌ ammonium [cytosol]. ammonia transport, encoded by MEP3 or MEP2 or MEP1 or ATO3.
- H+ [compartment p] + ATP [Golgi membrane] [cytosol] + AMP [compartment p] → H+ [cytosol] + AMP [cytosol] + ATP [Golgi membrane] [compartment p]. AMP/ATP transporter, encoded by ANT1.
- H+ [compartment x] + biotin [compartment x] → H+ [cytosol] + biotin [cytosol]. biotin uptake, encoded by VHT1.
- ceramide-2' (C24) [extracellular space] ⇌ ceramide-2' (C24) [Golgi] [Golgi apparatus]. ceramide-2' (sphinganine:n-C24:0OH) transport, no gene assigned.
- ceramide-2' (C24) [Golgi] [Golgi apparatus] + 1-phosphatidyl-1D-myo-inositol (1-16:0, 2-16:1) [Golgi membrane] [compartment h] → inositol-P-ceramide B' (C24) [Golgi] [Golgi apparatus] + diglyceride (1-16:0, 2-16:1) [Golgi membrane] [compartment h]. IPC synthase (PI (1-16:0, 2-16:1) ceramide-2' (C24)), encoded by KEI1 and AUR1.
- inositol-P-ceramide B' (C24) [Golgi] [Golgi apparatus] ⇌ inositol-P-ceramide B' (C24) [extracellular space]. IPC transport, no gene assigned.
- diglyceride (1-16:0, 2-16:1) [k] ⇌ diglyceride (1-16:0, 2-16:1) [Golgi membrane] [compartment h]. diglyceride (1-16:0, 2-16:1) transport, ER membrane-Golgi membrane, no gene assigned.
- ceramide-2' (C24) [Golgi] [Golgi apparatus] + 1-phosphatidyl-1D-myo-inositol (1-16:1, 2-16:1) [Golgi membrane] [compartment h] → inositol-P-ceramide B' (C24) [Golgi] [Golgi apparatus] + diglyceride (1-16:1, 2-16:1) [Golgi membrane] [compartment h]. IPC synthase (PI (1-16:1, 2-16:1) ceramide-2' (C24)), encoded by KEI1 and AUR1.
- diglyceride (1-16:1, 2-16:1) [k] ⇌ diglyceride (1-16:1, 2-16:1) [Golgi membrane] [compartment h]. diglyceride (1-16:1, 2-16:1) transport, ER membrane-Golgi membrane, no gene assigned.
- ceramide-2' (C24) [Golgi] [Golgi apparatus] + 1-phosphatidyl-1D-myo-inositol (1-18:0, 2-16:1) [Golgi membrane] [compartment h] → inositol-P-ceramide B' (C24) [Golgi] [Golgi apparatus] + diglyceride (1-18:0, 2-16:1) [Golgi membrane] [compartment h]. IPC synthase (PI (1-18:0, 2-16:1) ceramide-2' (C24)), encoded by KEI1 and AUR1.
- diglyceride (1-18:0, 2-16:1) [k] ⇌ diglyceride (1-18:0, 2-16:1) [Golgi membrane] [compartment h]. diglyceride (1-18:0, 2-16:1) transport, ER membrane-Golgi membrane, no gene assigned.
- ceramide-2' (C24) [Golgi] [Golgi apparatus] + 1-phosphatidyl-1D-myo-inositol (1-18:1, 2-16:1) [Golgi membrane] [compartment h] → inositol-P-ceramide B' (C24) [Golgi] [Golgi apparatus] + diglyceride (1-18:1, 2-16:1) [Golgi membrane] [compartment h]. IPC synthase (PI (1-18:1, 2-16:1) ceramide-2' (C24)), encoded by KEI1 and AUR1.
- diglyceride (1-18:1, 2-16:1) [k] ⇌ diglyceride (1-18:1, 2-16:1) [Golgi membrane] [compartment h]. diglyceride (1-18:1, 2-16:1) transport, ER membrane-Golgi membrane, no gene assigned.
- ceramide-2' (C24) [Golgi] [Golgi apparatus] + 1-phosphatidyl-1D-myo-inositol (1-16:0, 2-18:1) [Golgi membrane] [compartment h] → inositol-P-ceramide B' (C24) [Golgi] [Golgi apparatus] + diglyceride (1-16:0, 2-18:1) [Golgi membrane] [compartment h]. IPC synthase (PI (1-16:0, 2-18:1) ceramide-2' (C24)), encoded by KEI1 and AUR1.
- diglyceride (1-16:0, 2-18:1) [k] ⇌ diglyceride (1-16:0, 2-18:1) [Golgi membrane] [compartment h]. diglyceride (1-16:0, 2-18:1) transport, ER membrane-Golgi membrane, no gene assigned.
- ceramide-2' (C24) [Golgi] [Golgi apparatus] + 1-phosphatidyl-1D-myo-inositol (1-16:1, 2-18:1) [Golgi membrane] [compartment h] → inositol-P-ceramide B' (C24) [Golgi] [Golgi apparatus] + diglyceride (1-16:1, 2-18:1) [Golgi membrane] [compartment h]. IPC synthase (PI (1-16:1, 2-18:1) ceramide-2' (C24)), encoded by KEI1 and AUR1.
- diglyceride (1-16:1, 2-18:1) [k] ⇌ diglyceride (1-16:1, 2-18:1) [Golgi membrane] [compartment h]. diglyceride (1-16:1, 2-18:1) transport, ER membrane-Golgi membrane, no gene assigned.
- ceramide-2' (C24) [Golgi] [Golgi apparatus] + 1-phosphatidyl-1D-myo-inositol (1-18:0, 2-18:1) [Golgi membrane] [compartment h] → inositol-P-ceramide B' (C24) [Golgi] [Golgi apparatus] + diglyceride (1-18:0, 2-18:1) [Golgi membrane] [compartment h]. IPC synthase (PI (1-18:0, 2-18:1) ceramide-2' (C24)), encoded by KEI1 and AUR1.
- diglyceride (1-18:0, 2-18:1) [k] ⇌ diglyceride (1-18:0, 2-18:1) [Golgi membrane] [compartment h]. diglyceride (1-18:0, 2-18:1) transport, ER membrane-Golgi membrane, no gene assigned.
- ceramide-2' (C24) [Golgi] [Golgi apparatus] + 1-phosphatidyl-1D-myo-inositol (1-18:1, 2-18:1) [Golgi membrane] [compartment h] → inositol-P-ceramide B' (C24) [Golgi] [Golgi apparatus] + diglyceride (1-18:1, 2-18:1) [Golgi membrane] [compartment h]. IPC synthase (PI (1-18:1, 2-18:1) ceramide-2' (C24)), encoded by KEI1 and AUR1.
- diglyceride (1-18:1, 2-18:1) [k] ⇌ diglyceride (1-18:1, 2-18:1) [Golgi membrane] [compartment h]. diglyceride (1-18:1, 2-18:1) transport, ER membrane-Golgi membrane, no gene assigned.
- ceramide-2' (C26) [extracellular space] ⇌ ceramide-2' (C26) [Golgi] [Golgi apparatus]. ceramide-2' (sphinganine:n-C26:0OH) transport, no gene assigned.
- ceramide-2' (C26) [Golgi] [Golgi apparatus] + 1-phosphatidyl-1D-myo-inositol (1-16:0, 2-16:1) [Golgi membrane] [compartment h] → inositol-P-ceramide B' (C26) [Golgi] [Golgi apparatus] + diglyceride (1-16:0, 2-16:1) [Golgi membrane] [compartment h]. IPC synthase (PI (1-16:0, 2-16:1) ceramide-2' (C26)), encoded by KEI1 and AUR1.
- inositol-P-ceramide B' (C26) [Golgi] [Golgi apparatus] ⇌ inositol-P-ceramide B' (C26) [extracellular space]. IPC transport, no gene assigned.
- ceramide-2' (C26) [Golgi] [Golgi apparatus] + 1-phosphatidyl-1D-myo-inositol (1-16:1, 2-16:1) [Golgi membrane] [compartment h] → inositol-P-ceramide B' (C26) [Golgi] [Golgi apparatus] + diglyceride (1-16:1, 2-16:1) [Golgi membrane] [compartment h]. IPC synthase (PI (1-16:1, 2-16:1) ceramide-2' (C26)), encoded by KEI1 and AUR1.
- ceramide-2' (C26) [Golgi] [Golgi apparatus] + 1-phosphatidyl-1D-myo-inositol (1-18:0, 2-16:1) [Golgi membrane] [compartment h] → inositol-P-ceramide B' (C26) [Golgi] [Golgi apparatus] + diglyceride (1-18:0, 2-16:1) [Golgi membrane] [compartment h]. IPC synthase (PI (1-18:0, 2-16:1) ceramide-2' (C26)), encoded by KEI1 and AUR1.
- ceramide-2' (C26) [Golgi] [Golgi apparatus] + 1-phosphatidyl-1D-myo-inositol (1-18:1, 2-16:1) [Golgi membrane] [compartment h] → inositol-P-ceramide B' (C26) [Golgi] [Golgi apparatus] + diglyceride (1-18:1, 2-16:1) [Golgi membrane] [compartment h]. IPC synthase (PI (1-18:1, 2-16:1) ceramide-2' (C26)), encoded by KEI1 and AUR1.
- ceramide-2' (C26) [Golgi] [Golgi apparatus] + 1-phosphatidyl-1D-myo-inositol (1-16:0, 2-18:1) [Golgi membrane] [compartment h] → inositol-P-ceramide B' (C26) [Golgi] [Golgi apparatus] + diglyceride (1-16:0, 2-18:1) [Golgi membrane] [compartment h]. IPC synthase (PI (1-16:0, 2-18:1) ceramide-2' (C26)), encoded by KEI1 and AUR1.
- ceramide-2' (C26) [Golgi] [Golgi apparatus] + 1-phosphatidyl-1D-myo-inositol (1-16:1, 2-18:1) [Golgi membrane] [compartment h] → inositol-P-ceramide B' (C26) [Golgi] [Golgi apparatus] + diglyceride (1-16:1, 2-18:1) [Golgi membrane] [compartment h]. IPC synthase (PI (1-16:1, 2-18:1) ceramide-2' (C26)), encoded by KEI1 and AUR1.
- ceramide-2' (C26) [Golgi] [Golgi apparatus] + 1-phosphatidyl-1D-myo-inositol (1-18:0, 2-18:1) [Golgi membrane] [compartment h] → inositol-P-ceramide B' (C26) [Golgi] [Golgi apparatus] + diglyceride (1-18:0, 2-18:1) [Golgi membrane] [compartment h]. IPC synthase (PI (1-18:0, 2-18:1) ceramide-2' (C26)), encoded by KEI1 and AUR1.
- ceramide-2' (C26) [Golgi] [Golgi apparatus] + 1-phosphatidyl-1D-myo-inositol (1-18:1, 2-18:1) [Golgi membrane] [compartment h] → inositol-P-ceramide B' (C26) [Golgi] [Golgi apparatus] + diglyceride (1-18:1, 2-18:1) [Golgi membrane] [compartment h]. IPC synthase (PI (1-18:1, 2-18:1) ceramide-2' (C26)), encoded by KEI1 and AUR1.
- ceramide-3 (C24) [extracellular space] ⇌ ceramide-3 (C24) [Golgi] [Golgi apparatus]. ceramide-3 (Phytosphingosine:n-C24:0OH) transport, no gene assigned.
- ceramide-3 (C24) [Golgi] [Golgi apparatus] + 1-phosphatidyl-1D-myo-inositol (1-16:0, 2-16:1) [Golgi membrane] [compartment h] → inositol-P-ceramide C (C24) [Golgi] [Golgi apparatus] + diglyceride (1-16:0, 2-16:1) [Golgi membrane] [compartment h]. IPC synthase (PI (1-16:0, 2-16:1) ceramide-3 (C24)), encoded by KEI1 and AUR1.
- inositol-P-ceramide C (C24) [Golgi] [Golgi apparatus] ⇌ inositol-P-ceramide C (C24) [extracellular space]. IPC transport, no gene assigned.
- ceramide-3 (C24) [Golgi] [Golgi apparatus] + 1-phosphatidyl-1D-myo-inositol (1-16:1, 2-16:1) [Golgi membrane] [compartment h] → inositol-P-ceramide C (C24) [Golgi] [Golgi apparatus] + diglyceride (1-16:1, 2-16:1) [Golgi membrane] [compartment h]. IPC synthase (PI (1-16:1, 2-16:1) ceramide-3 (C24)), encoded by KEI1 and AUR1.
- ceramide-3 (C24) [Golgi] [Golgi apparatus] + 1-phosphatidyl-1D-myo-inositol (1-18:0, 2-16:1) [Golgi membrane] [compartment h] → inositol-P-ceramide C (C24) [Golgi] [Golgi apparatus] + diglyceride (1-18:0, 2-16:1) [Golgi membrane] [compartment h]. IPC synthase (PI (1-18:0, 2-16:1) ceramide-3 (C24)), encoded by KEI1 and AUR1.
- ceramide-3 (C24) [Golgi] [Golgi apparatus] + 1-phosphatidyl-1D-myo-inositol (1-18:1, 2-16:1) [Golgi membrane] [compartment h] → inositol-P-ceramide C (C24) [Golgi] [Golgi apparatus] + diglyceride (1-18:1, 2-16:1) [Golgi membrane] [compartment h]. IPC synthase (PI (1-18:1, 2-16:1) ceramide-3 (C24)), encoded by KEI1 and AUR1.
- ceramide-3 (C24) [Golgi] [Golgi apparatus] + 1-phosphatidyl-1D-myo-inositol (1-16:0, 2-18:1) [Golgi membrane] [compartment h] → inositol-P-ceramide C (C24) [Golgi] [Golgi apparatus] + diglyceride (1-16:0, 2-18:1) [Golgi membrane] [compartment h]. IPC synthase (PI (1-16:0, 2-18:1) ceramide-3 (C24)), encoded by KEI1 and AUR1.
- ceramide-3 (C24) [Golgi] [Golgi apparatus] + 1-phosphatidyl-1D-myo-inositol (1-16:1, 2-18:1) [Golgi membrane] [compartment h] → inositol-P-ceramide C (C24) [Golgi] [Golgi apparatus] + diglyceride (1-16:1, 2-18:1) [Golgi membrane] [compartment h]. IPC synthase (PI (1-16:1, 2-18:1) ceramide-3 (C24)), encoded by KEI1 and AUR1.
- ceramide-3 (C24) [Golgi] [Golgi apparatus] + 1-phosphatidyl-1D-myo-inositol (1-18:0, 2-18:1) [Golgi membrane] [compartment h] → inositol-P-ceramide C (C24) [Golgi] [Golgi apparatus] + diglyceride (1-18:0, 2-18:1) [Golgi membrane] [compartment h]. IPC synthase (PI (1-18:0, 2-18:1) ceramide-3 (C24)), encoded by KEI1 and AUR1.
- ceramide-3 (C24) [Golgi] [Golgi apparatus] + 1-phosphatidyl-1D-myo-inositol (1-18:1, 2-18:1) [Golgi membrane] [compartment h] → inositol-P-ceramide C (C24) [Golgi] [Golgi apparatus] + diglyceride (1-18:1, 2-18:1) [Golgi membrane] [compartment h]. IPC synthase (PI (1-18:1, 2-18:1) ceramide-3 (C24)), encoded by KEI1 and AUR1.
- ceramide-3 (C26) [extracellular space] ⇌ ceramide-3 (C26) [Golgi] [Golgi apparatus]. ceramide-3 (Phytosphingosine:n-C26:0OH) transport, no gene assigned.
- ceramide-3 (C26) [Golgi] [Golgi apparatus] + 1-phosphatidyl-1D-myo-inositol (1-16:0, 2-16:1) [Golgi membrane] [compartment h] → inositol-P-ceramide C (C26) [Golgi] [Golgi apparatus] + diglyceride (1-16:0, 2-16:1) [Golgi membrane] [compartment h]. IPC synthase (PI (1-16:0, 2-16:1) ceramide-3 (C26)), encoded by KEI1 and AUR1.
- inositol-P-ceramide C (C26) [Golgi] [Golgi apparatus] ⇌ inositol-P-ceramide C (C26) [extracellular space]. IPC transport, no gene assigned.
- ceramide-3 (C26) [Golgi] [Golgi apparatus] + 1-phosphatidyl-1D-myo-inositol (1-16:1, 2-16:1) [Golgi membrane] [compartment h] → inositol-P-ceramide C (C26) [Golgi] [Golgi apparatus] + diglyceride (1-16:1, 2-16:1) [Golgi membrane] [compartment h]. IPC synthase (PI (1-16:1, 2-16:1) ceramide-3 (C26)), encoded by KEI1 and AUR1.
- ceramide-3 (C26) [Golgi] [Golgi apparatus] + 1-phosphatidyl-1D-myo-inositol (1-18:0, 2-16:1) [Golgi membrane] [compartment h] → inositol-P-ceramide C (C26) [Golgi] [Golgi apparatus] + diglyceride (1-18:0, 2-16:1) [Golgi membrane] [compartment h]. IPC synthase (PI (1-18:0, 2-16:1) ceramide-3 (C26)), encoded by KEI1 and AUR1.
- ceramide-3 (C26) [Golgi] [Golgi apparatus] + 1-phosphatidyl-1D-myo-inositol (1-18:1, 2-16:1) [Golgi membrane] [compartment h] → inositol-P-ceramide C (C26) [Golgi] [Golgi apparatus] + diglyceride (1-18:1, 2-16:1) [Golgi membrane] [compartment h]. IPC synthase (PI (1-18:1, 2-16:1) ceramide-3 (C26)), encoded by KEI1 and AUR1.
- ceramide-3 (C26) [Golgi] [Golgi apparatus] + 1-phosphatidyl-1D-myo-inositol (1-16:0, 2-18:1) [Golgi membrane] [compartment h] → inositol-P-ceramide C (C26) [Golgi] [Golgi apparatus] + diglyceride (1-16:0, 2-18:1) [Golgi membrane] [compartment h]. IPC synthase (PI (1-16:0, 2-18:1) ceramide-3 (C26)), encoded by KEI1 and AUR1.
- ceramide-3 (C26) [Golgi] [Golgi apparatus] + 1-phosphatidyl-1D-myo-inositol (1-16:1, 2-18:1) [Golgi membrane] [compartment h] → inositol-P-ceramide C (C26) [Golgi] [Golgi apparatus] + diglyceride (1-16:1, 2-18:1) [Golgi membrane] [compartment h]. IPC synthase (PI (1-16:1, 2-18:1) ceramide-3 (C26)), encoded by KEI1 and AUR1.
- ceramide-3 (C26) [Golgi] [Golgi apparatus] + 1-phosphatidyl-1D-myo-inositol (1-18:0, 2-18:1) [Golgi membrane] [compartment h] → inositol-P-ceramide C (C26) [Golgi] [Golgi apparatus] + diglyceride (1-18:0, 2-18:1) [Golgi membrane] [compartment h]. IPC synthase (PI (1-18:0, 2-18:1) ceramide-3 (C26)), encoded by KEI1 and AUR1.
- ceramide-3 (C26) [Golgi] [Golgi apparatus] + 1-phosphatidyl-1D-myo-inositol (1-18:1, 2-18:1) [Golgi membrane] [compartment h] → inositol-P-ceramide C (C26) [Golgi] [Golgi apparatus] + diglyceride (1-18:1, 2-18:1) [Golgi membrane] [compartment h]. IPC synthase (PI (1-18:1, 2-18:1) ceramide-3 (C26)), encoded by KEI1 and AUR1.
- H+ [compartment x] + choline [compartment x] → H+ [cytosol] + choline [cytosol]. choline transport, encoded by HNM1.
- choline [o] ⇌ choline [cytosol]. choline transport, no gene assigned.
- CoA [cytosol] → CoA [mitochondrion]. coenzyme A transport, encoded by LEU5.
- H+ [cytosol] + CTP [cytosol] + CMP [mitochondrion] → H+ [mitochondrion] + CMP [cytosol] + CTP [mitochondrion]. CTP transport, encoded by RIM2.
- CTP [mitochondrion] ⇌ CTP [compartment w]. CTP transport, mitochondrion-mitochondrial membrane, no gene assigned.
- 2 H+ [cytosol] + CTP [cytosol] + CMP [mitochondrion] → 2 H+ [mitochondrion] + CMP [cytosol] + CTP [mitochondrion]. CTP/CMP antiport, encoded by RIM2.
- H+ [compartment x] + cytidine [compartment x] → H+ [cytosol] + cytidine [cytosol]. cytidine transport, encoded by FUN26.
- H+ [compartment x] + cytosine [compartment x] → H+ [cytosol] + cytosine [cytosol]. cytosine transport, encoded by FCY2 or FCY21 or FCY22 or TPN1.
- H+ [compartment x] + D-fructose [compartment x] → H+ [cytosol] + D-fructose [cytosol]. D-fructose transport, encoded by HXT15 or HXT7 or HXT6 or HXT3 or HXT13 or HXT10 or HXT4 or HXT1 or HXT5 or HXT8 or HXT9 or HXT16 or HXT2 or HXT17 or HXT11.
- H+ [compartment x] + D-galactose [compartment x] → H+ [cytosol] + D-galactose [cytosol]. D-galactose transport, encoded by HXT10 or HXT11 or STL1 or GAL2 or HXT14 or HXT9.
- H+ [compartment x] + (R)-lactate [compartment x] ⇌ (R)-lactate [cytosol] + H+ [cytosol]. D-lactate transport, encoded by JEN1.
- (R)-lactate [cytosol] + 2 ferricytochrome c [mitochondrion] → 2 ferrocytochrome c [mitochondrion] + pyruvate [cytosol]. (R)-lactate:ferricytochrome-c 2-oxidoreductase, encoded by (CYC7 and DLD3) or (CYC1 and DLD3) or (DLD1 and CYC7) or (DLD1 and CYC1).
- (R)-lactate [cytosol] + pyruvate [mitochondrion] ⇌ pyruvate [cytosol] + (R)-lactate [mitochondrion]. D-lactate/pyruvate antiport, no gene assigned.
- H+ [compartment x] + pyruvate [compartment x] ⇌ pyruvate [cytosol] + H+ [cytosol]. pyruvate transport, encoded by JEN1.
- pyruvate [cytosol] + H+ [cytosol] → pyruvate [mitochondrion] + H+ [mitochondrion]. pyruvate transport, encoded by MPC1 and (MPC3 or MPC2).
- 4 ferrocytochrome c [mitochondrion] + 2 H+ [mitochondrion] + oxygen [mitochondrion] → 4 ferricytochrome c [mitochondrion] + 2 H+ [cytosol] + 2 H2O [mitochondrion]. ferrocytochrome-c:oxygen oxidoreductase, encoded by (COX12 and COX3 and COX6 and COX9 and COX1 and COX13 and COX2 and COX8 and COX7 and CYC1 and COX4 and COX5B) or (COX12 and COX3 and COX6 and COX9 and COX1 and COX13 and CYC7 and COX2 and COX8 and COX7 and COX4 and COX5B) or (COX12 and COX3 and COX5A and COX6 and COX9 and COX1 and COX13 and COX2 and COX8 and COX7 and CYC1 and COX4) or (COX12 and COX3 and COX5A and COX6 and COX9 and COX1 and COX13 and CYC7 and COX2 and COX8 and COX7 and COX4).
- 2 ferricytochrome c [mitochondrion] + (S)-lactate [cytosol] → 2 ferrocytochrome c [mitochondrion] + pyruvate [cytosol]. (S)-lactate:ferricytochrome-c 2-oxidoreductase, encoded by (CYB2 and CYC7) or (CYB2 and CYC1).
- 2 ferricytochrome c [mitochondrion] + 1.5 H+ [mitochondrion] + Ubiquinol-6 [mitochondrion] → 2 ferrocytochrome c [mitochondrion] + 1.5 H+ [cytosol] + ubiquinone-6 [mitochondrion]. ferrocytochrome-c:oxygen oxidoreductase, encoded by (QCR8 and QCR10 and RIP1 and QCR7 and QCR9 and QCR2 and CYT1 and COR1 and QCR6 and CYC1 and COB) or (QCR8 and CYC7 and QCR10 and RIP1 and QCR7 and QCR9 and QCR2 and CYT1 and COR1 and QCR6 and COB).
- (R)-lactate [cytosol] + H+ [cytosol] → (R)-lactate [mitochondrion] + H+ [mitochondrion]. D-lactate transport, no gene assigned.
- H+ [compartment x] + D-mannose [compartment x] → H+ [cytosol] + D-mannose [cytosol]. D-mannose transport, encoded by HXT15 or HXT7 or HXT6 or HXT3 or HXT13 or HXT10 or HXT4 or HXT1 or HXT5 or HXT8 or HXT9 or HXT16 or HXT2 or HXT17 or HXT11.
- episterol [compartment x] → episterol [cytosol]. episterol transport, encoded by AUS1 or PDR11. Closed in the default model.
- episterol [cytosol] ⇌ episterol [k]. episterol transport, cytoplasm-ER membrane, no gene assigned.
- episterol [k] ⇌ episterol [compartment l]. episterol transport, ER membrane-lipid particle, no gene assigned.
- ergosterol [compartment x] → ergosterol [cytosol]. ergosterol transport, encoded by AUS1 or PDR11. Closed in the default model.
- ergosterol [o] ⇌ ergosterol [cytosol]. ergosterol transport, encoded by AUS1 or PDR11.
- ergosterol [extracellular space] ⇌ ergosterol [cytosol]. ergosterol transport, no gene assigned.
- ergosterol [cytosol] ⇌ ergosterol [compartment l]. ergosterol transport, no gene assigned.
- ergosterol [cytosol] ⇌ ergosterol [o]. ergosterol transport, no gene assigned.
- ergosterol [cytosol] ⇌ ergosterol [k]. ergosterol transport, cytoplasm-ER membrane, no gene assigned.
- ergosterol [extracellular space] ⇌ ergosterol [k]. ergosterol transport, ER-ER membrane, no gene assigned.
- ethanolamine [compartment x] ⇌ ethanolamine [cytosol]. ethanolamine transport, no gene assigned.
- FADH2 [mitochondrion] → FADH2 [cytosol]. fadH2 transport, encoded by FLX1.
- fecosterol [compartment x] → fecosterol [cytosol]. fecosterol transport, encoded by AUS1 or PDR11. Closed in the default model.
- fecosterol [o] ⇌ fecosterol [cytosol]. fecosterol transport, encoded by AUS1 or PDR11.
- fecosterol [cytosol] ⇌ fecosterol [k]. fecosterol transport, cytoplasm-ER membrane, no gene assigned.
- fecosterol [k] ⇌ fecosterol [compartment l]. fecosterol transport, ER membrane-lipid particle, no gene assigned.
- folate [compartment x] ⇌ folate [cytosol]. folic acid transport, no gene assigned.
- GDP-alpha-D-mannose [Golgi] [cytosol] + GMP [Golgi] [Golgi apparatus] → GMP [Golgi] [cytosol] + GDP-alpha-D-mannose [Golgi] [Golgi apparatus]. GDP-mannose antiport, encoded by VRG4.
- GDP-alpha-D-mannose [Golgi] [cytosol] ⇌ GDP-alpha-D-mannose [Golgi] [Golgi apparatus]. GDP-alpha-D-mannose transport, no gene assigned.
- D-glucose [compartment x] → D-glucose [cytosol]. glucose transport, encoded by HXT15 or HXT7 or HXT6 or HXT3 or STL1 or HXT13 or HXT10 or HXT4 or HXT1 or HXT5 or HXT8 or HXT9 or HXT16 or GAL2 or HXT2 or HXT17 or HXT11 or MPH2 or MPH3.
- D-glucose [cytosol] ⇌ D-glucose [vacuole]. glucose transport, vacuolar, no gene assigned.
- glutathione [compartment x] → glutathione [cytosol]. glutathione transport, encoded by OPT1.
- H2O [cytosol] + ATP [Golgi membrane] [cytosol] + glutathione [cytosol] → H+ [cytosol] + phosphate [cytosol] + ADP [Golgi membrane] [cytosol] + glutathione [vacuole]. reduced glutathione via ABC system, encoded by YCF1.
- glutathione [cytosol] ⇌ glutathione [vacuole]. glutathione transport, encoded by BPT1 or YCF1.
- 1-(sn-glycero-3-phospho)-1D-myo-inositol [compartment x] ⇌ 1-(sn-glycero-3-phospho)-1D-myo-inositol [cytosol]. glycero-3-phospho-1-inositol transport, encoded by GIT1.
- 1-(sn-glycero-3-phospho)-1D-myo-inositol [o] ⇌ 1-(sn-glycero-3-phospho)-1D-myo-inositol [cytosol]. 1-(sn-glycero-3-phospho)-1D-myo-inositol transport, cell envelope-cytoplasm, no gene assigned.
- sn-glycero-3-phosphocholine [compartment x] ⇌ sn-glycero-3-phosphocholine [cytosol]. glycero-3-phosphocholine transport, encoded by GIT1.
- sn-glycero-3-phosphocholine [k] ⇌ sn-glycero-3-phosphocholine [cytosol]. sn-glycero-3-phosphocholine transport, ER membrane-cytoplasm, no gene assigned.
- sn-glycero-3-phosphocholine [o] ⇌ sn-glycero-3-phosphocholine [cytosol]. sn-glycero-3-phosphocholine transport, cell envelope-cytoplasm, no gene assigned.
- H+ [compartment x] + L-glycine [compartment x] ⇌ H+ [cytosol] + L-glycine [cytosol]. glycine transport, encoded by GAP1 or DIP5 or PUT4 or TAT2 or AGP1.
- L-glycine [cytosol] → L-glycine [mitochondrion]. glycine transport, no gene assigned.
- glycogen [cytosol] → glycogen [vacuole]. glycogen vacuolar 'transport' via autophagy, no gene assigned.
- H+ [cytosol] + GDP [mitochondrion] + GTP [cytosol] → H+ [mitochondrion] + GTP [mitochondrion] + GDP [cytosol]. GTP/GDP translocase, encoded by GGC1.
- H+ [compartment x] + guanine [compartment x] ⇌ H+ [cytosol] + guanine [cytosol]. guanine transport, encoded by FCY2 or FCY21 or FCY22 or TPN1.
- guanine [cytosol] ⇌ guanine [mitochondrion]. guanine transport, no gene assigned.
- H+ [compartment x] + myo-inositol [compartment x] → H+ [cytosol] + myo-inositol [cytosol]. inositol transport, encoded by ITR1 or ITR2.
- myo-inositol [cytosol] ⇌ myo-inositol [k]. myo-inositol transport, cytoplasm-ER membrane, no gene assigned.
- iron [compartment x] → iron [cytosol]. iron (II) transport, encoded by FET4 or FET3.
- iron [cytosol] → iron [mitochondrion]. iron (II) transport, no gene assigned.
- isoamyl acetate [cytosol] → isoamyl acetate [compartment x]. isoamyl acetate transport, no gene assigned.
- isobutyl acetate [cytosol] → isobutyl acetate [compartment x]. isobutyl acetate transport, no gene assigned.
- isopentenyl diphosphate [cytosol] ⇌ isopentenyl diphosphate [mitochondrion]. isopentenyl diphosphate transport, no gene assigned.
- H+ [compartment x] + L-alanine [compartment x] ⇌ H+ [cytosol] + L-alanine [cytosol]. L-alanine transport, encoded by GAP1 or PUT4 or BAP2 or TAT2 or DIP5 or BAP3 or AGP1.
- H+ [compartment x] + L-arginine [compartment x] ⇌ H+ [cytosol] + L-arginine [cytosol]. L-arganine transport, encoded by GAP1 or CAN1 or ALP1.
- L-arginine [cytosol] + H+ [vacuole] → H+ [cytosol] + L-arginine [vacuole]. L-arganine transport, encoded by VBA2.
- H+ [cytosol] + L-arginine [cytosol] → H+ [mitochondrion] + L-arginine [mitochondrion]. arginine transport, no gene assigned.
- H+ [compartment x] + L-asparagine [compartment x] ⇌ H+ [cytosol] + L-asparagine [cytosol]. L-asparagine transport, encoded by GAP1 or GNP1 or DIP5 or AGP1.
- L-asparagine [cytosol] + H+ [vacuole] → H+ [cytosol] + L-asparagine [vacuole]. L-asparagine transport, encoded by AVT1.
- H+ [vacuole] + L-asparagine [vacuole] → H+ [cytosol] + L-asparagine [cytosol]. L-aspartate transport, encoded by AVT3 or AVT4.
- L-asparagine [cytosol] → L-asparagine [mitochondrion]. asparagine transport, no gene assigned.
- H+ [vacuole] + L-aspartate [vacuole] → H+ [cytosol] + L-aspartate [cytosol]. L-aspartate transport, encoded by AVT6.
- H+ [cytosol] + L-aspartate [cytosol] → H+ [mitochondrion] + L-aspartate [mitochondrion]. aspartate transport, encoded by AGC1.
- L-glutamate [cytosol] + L-aspartate [mitochondrion] → L-glutamate [mitochondrion] + L-aspartate [cytosol]. aspartate-glutamate transporter, encoded by AGC1.
- H+ [compartment x] + L-aspartate [compartment x] ⇌ H+ [cytosol] + L-aspartate [cytosol]. L-aspartate transport, encoded by GAP1 or AGP3 or DIP5.
- L-aspartate [cytosol] + L-glutamate [compartment p] ⇌ L-glutamate [cytosol] + L-aspartate [compartment p]. aspartate-glutamate transporter, no gene assigned.
- L-glutamate [cytosol] → L-glutamate [mitochondrion]. L-glutamate transport, encoded by AGC1.
- H+ [compartment x] + L-glutamate [compartment x] ⇌ H+ [cytosol] + L-glutamate [cytosol]. L-glutamate transport, encoded by GAP1 or AGP3 or DIP5 or AGP1.
- L-glutamate [cytosol] ⇌ L-glutamate [nucleus]. L-glutamate transport, no gene assigned.
- (R)-carnitine [compartment x] ⇌ (R)-carnitine [cytosol]. L-carnitine transport, encoded by AGP2.
- (R)-carnitine [cytosol] → (R)-carnitine [compartment p]. carnitine transport, no gene assigned.
- (R)-carnitine [cytosol] + O-acetylcarnitine [compartment p] → O-acetylcarnitine [cytosol] + (R)-carnitine [compartment p]. carnitine-acetylcarnitine carrier, no gene assigned.
- O-acetylcarnitine [cytosol] + (R)-carnitine [mitochondrion] → (R)-carnitine [cytosol] + O-acetylcarnitine [mitochondrion]. carnithine-acetylcarnithine carrier, encoded by CRC1.
- O-acetylcarnitine [cytosol] → O-acetylcarnitine [mitochondrion]. O-acetylcarnintine transport into mitochondria, no gene assigned.
- H+ [compartment x] + L-cysteine [compartment x] ⇌ H+ [cytosol] + L-cysteine [cytosol]. L-cystine transport, encoded by GAP1 or BAP2 or TAT2 or TAT1 or BAP3 or GNP1 or AGP1.
- H+ [vacuole] + L-cystine [vacuole] → H+ [cytosol] + L-cystine [cytosol]. L-cystine transport, encoded by ERS1.
- H+ [vacuole] + L-glutamate [vacuole] → H+ [cytosol] + L-glutamate [cytosol]. L-glutamate transport, encoded by AVT6.
- H+ [compartment x] + L-glutamine [compartment x] ⇌ H+ [cytosol] + L-glutamine [cytosol]. L-glutamine transport, encoded by GAP1 or GNP1 or DIP5 or AGP1.
- L-glutamine [cytosol] + H+ [vacuole] → H+ [cytosol] + L-glutamine [vacuole]. L-glutamine transport, encoded by AVT1.
- H+ [vacuole] + L-glutamine [vacuole] → H+ [cytosol] + L-glutamine [cytosol]. L-glutamine transport, encoded by AVT3 or AVT4.
- L-glutamine [cytosol] ⇌ L-glutamine [nucleus]. L-glutamine transport, no gene assigned.
- H+ [compartment x] + L-histidine [compartment x] ⇌ H+ [cytosol] + L-histidine [cytosol]. L-histidine transport, encoded by GAP1 or HIP1 or TAT1.
- L-histidine [cytosol] + H+ [vacuole] → H+ [cytosol] + L-histidine [vacuole]. L-histidine transport, vacuolar, encoded by VBA2 or VBA3 or VBA1.
- L-histidine [cytosol] → L-histidine [mitochondrion]. L-histidine transport, mitochondrial, no gene assigned.
- H+ [compartment x] + L-isoleucine [compartment x] ⇌ H+ [cytosol] + L-isoleucine [cytosol]. L-isoleucine transport, encoded by BAP3 or GAP1 or BAP2 or AGP1 or TAT1.
- L-isoleucine [vacuole] ⇌ L-isoleucine [cytosol]. L-isoleucine transport, encoded by ATG22.
- L-isoleucine [cytosol] + H+ [vacuole] → H+ [cytosol] + L-isoleucine [vacuole]. L-isoleucine transport, encoded by AVT1.
- H+ [vacuole] + L-isoleucine [vacuole] → H+ [cytosol] + L-isoleucine [cytosol]. L-isoleucine transport, encoded by AVT3 or AVT4.
- H+ [compartment x] + (S)-lactate [compartment x] → H+ [cytosol] + (S)-lactate [cytosol]. L-lactate transport, encoded by JEN1.
- (S)-lactate [cytosol] ⇌ (S)-lactate [mitochondrion]. L-lactate transport, encoded by JEN1.
- H+ [compartment x] + L-leucine [compartment x] ⇌ H+ [cytosol] + L-leucine [cytosol]. L-leucine transport, encoded by GAP1 or BAP2 or TAT1 or BAP3 or GNP1 or AGP1.
- L-leucine [vacuole] ⇌ L-leucine [cytosol]. L-leucine transport, vacuoluar, encoded by ATG22.